Folate biosynthesis in Mogibacterium pumilum
Subsystem of 86332.0 (lanl/friendlyNets), a genome-scale metabolic model of Mogibacterium pumilum. It holds 11 reactions and 7 genes.
The model file names no subsystems; reactions are grouped by the subsystem or pathway that their identifiers have in BiGG, VMH, KEGG or MetaCyc, so a group may be only a fragment of its pathway.

reaction | equation | compartment | EC | gene rule | PMID
rxn00302_c0: GTP 8,9-hydrolase | H2O + GTP -> Formamidopyrimidine nucleoside triphosphate | cytosol | 3.5.4.16 | WP_094234193.1 | -
rxn03419_c0: formamidopyrimidine nucleoside triphosphate amidohydrolase | Formamidopyrimidine nucleoside triphosphate + H2O <-> 2,5-Diaminopyrimidine nucleoside triphosphate + Formate + H+ | cytosol | 3.5.4.16 | WP_094234193.1 | -
rxn03421_c0: 2,5-Diaminopyrimidine nucleoside triphosphate mutase | 2,5-Diaminopyrimidine nucleoside triphosphate <-> 2,5-Diamino-6-(5'-triphosphoryl-3',4'-trihydroxy-2'-oxopentyl)- amino-4-oxopyrimidine | cytosol | 3.5.4.16 | WP_094234573.1 or WP_094234193.1 | -
rxn03174_c0: 2-Amino-4-hydroxy-6-(erythro-1,2,3-trihydroxypropyl) dihydropteridine triphosphate hydrolase | 2,5-Diamino-6-(5'-triphosphoryl-3',4'-trihydroxy-2'-oxopentyl)- amino-4-oxopyrimidine -> 7,8-Dihydroneopterin 3'-triphosphate + H2O | cytosol | 3.5.4.16 | WP_094234193.1 | -
rxn03167_c0: 2-Amino-4-hydroxy-6-(erythro-1,2,3-trihydroxypropyl) dihydropteridine triphosphate phosphohydrolase (alkaline optimum) | 3 H2O + 7,8-Dihydroneopterin 3'-triphosphate -> 3 Phosphate + 3 H+ + Dihydroneopterin | cytosol | 3.1.3.1 | WP_094234746.1 | -
rxn02504_c0: 2-amino-4-hydroxy-6-(D-erythro-1,2,3-trihydroxypropyl)-7,8-dihydropteridine glycolaldehyde-lyase | Dihydroneopterin <-> Glycolaldehyde + 6-hydroxymethyl dihydropterin | cytosol | 4.1.2.25 | WP_094234194.1 | -
rxn02503_c0: ATP:2-amino-4-hydroxy-6-hydroxymethyl-7,8-dihydropteridine 6'-pyrophosphotransferase | ATP + 6-hydroxymethyl dihydropterin -> AMP + H+ + 2-Amino-4-hydroxy-6-hydroxymethyl-7-8-dihydropteridinediphosphate | cytosol | 2.7.6.3 | WP_094234194.1 | -
rxn02201_c0: 2-amino-4-hydroxy-6-hydroxymethyl-7,8-dihydropteridine-diphosphate:4-aminobenzoate 2-amino-4-hydroxydihydropteridine-6-methenyltransferase | ABEE + 2-Amino-4-hydroxy-6-hydroxymethyl-7-8-dihydropteridinediphosphate -> PPi + H+ + Dihydropteroate | cytosol | 2.5.1.15 | WP_094234194.1 or WP_094234747.1 | -
rxn02200_c0: 2-amino-4-hydroxy-6-hydroxymethyl-7,8-dihydropteridine:4-aminobenzoate 2-amino-4-hydroxydihydropteridine-6-methenyltransferase | ABEE + 6-hydroxymethyl dihydropterin <-> H2O + Dihydropteroate | cytosol | 2.5.1.15 | WP_094234194.1 or WP_094234747.1 | -
rxn01603_c0: 7,8-dihydropteroate:L-glutamate ligase (ADP-forming) | ATP + L-Glutamate + Dihydropteroate -> ADP + Phosphate + H+ + Dihydrofolate | cytosol | 6.3.2.12, 6.3.2.17 | (WP_094234458.1 or WP_094234192.1) and (WP_094234458.1 or WP_094234192.1) | -
rxn00689_c0: Tetrahydrofolate:L-glutamate gamma-ligase (ADP-forming) | ATP + L-Glutamate + Tetrahydrofolate -> THF-L-glutamate + ADP + Phosphate + H+ | cytosol | 6.3.2.17 | WP_094234458.1 or WP_094234192.1 | -